# Cardiolipin Biosynthesis CL(11:0/15:0/i-19:0/a-21:0) (SMP0184601)

Organism: Homo sapiens
Category: Metabolite Pathway / Metabolic

## Summary
Cardiolipin (CL) is an important component of the inner mitochondrial membrane where it constitutes about 20% of the total lipid composition. It is essential for the optimal function of numerous enzymes that are involved in mitochondrial energy metabolism (Wikipedia). Cardiolipin biosynthesis occurs mainly in the mitochondria, but there also exists an alternative synthesis route for CDP-diacylglycerol that takes place in the endoplasmic reticulum. This second route may supplement this pathway. All membrane-localized enzymes are coloured dark green in the image. First, dihydroxyacetone phosphate (or glycerone phosphate) from glycolysis is used by the cytosolic enzyme glycerol-3-phosphate dehydrogenase [NAD(+)] to synthesize sn-glycerol 3-phosphate. Second, the mitochondrial outer membrane enzyme glycerol-3-phosphate acyltransferase esterifies an acyl-group to the sn-1 position of sn-glycerol 3-phosphate to form 1-acyl-sn-glycerol 3-phosphate (lysophosphatidic acid or LPA). Third, the enzyme 1-acyl-sn-glycerol-3-phosphate acyltransferase converts LPA into phosphatidic acid (PA or 1,2-diacyl-sn-glycerol 3-phosphate) by esterifying an acyl-group to the sn-2 position of the glycerol backbone. PA is then transferred to the inner mitochondrial membrane to continue cardiolipin synthesis. Fourth, magnesium-dependent phosphatidate cytidylyltransferase catalyzes the conversion of PA into CDP-diacylglycerol. Fifth, CDP-diacylglycerol--glycerol-3-phosphate 3-phosphatidyltransferase synthesizes phosphatidylglycerophosphate (PGP). Sixth, phosphatidylglycerophosphatase and protein-tyrosine phosphatase dephosphorylates PGP to form phosphatidylglycerol (PG). Last, cardiolipin synthase catalyzes the synthesis of cardiolipin by transferring a phosphatidyl group from a second CDP-diacylglycerol to PG. It requires a divalent metal cation cofactor.

## Reactions among these elements
1. Dihydroxyacetone phosphate + NADH => Glycerol 3-phosphate + NAD; catalysed by Glycerol-3-phosphate dehydrogenase [NAD(+)], cytoplasmic (GPD1)

## Proteins
Glycerol-3-phosphate dehydrogenase [NAD(+)], cytoplasmic (GPD1, P21695); 1-Acyl-sn-glycerol-3-phosphate acyltransferase epsilon (AGPAT5, Q9NUQ2); Phosphatidate cytidylyltransferase 2 (CDS2, O95674); CDP-diacylglycerol--glycerol-3-phosphate 3-phosphatidyltransferase, mitochondrial (PGS1, Q32NB8); Phosphatidylglycerophosphatase and protein-tyrosine phosphatase 1 (PTPMT1, Q8WUK0); Cardiolipin synthase (CRLS1, Q9UJA2)

## Metabolites
CDP-DG(i-19:0/a-21:0); Cytidine monophosphate; Cytidine triphosphate; Dihydroxyacetone phosphate; Glycerol 3-phosphate; NAD; NADH; Pentadecanoyl-CoA; PG(16:0/16:0); Undecanoyl-CoA

## References
PMID 16678169, PMID 21173190, PMID 22409430, PMID 18238778, PMID 16460752, PMID 24549054, PMID 7772607, PMID 14702039, PMID 17974005